Pyruvate metabolism in Gardnerella vaginalis
Subsystem of 2702.191 (emmamglass/Gardnerella_Pangenome), a genome-scale metabolic model of Gardnerella vaginalis. It holds 4 reactions and 4 genes.
The model file names no subsystems; reactions are grouped by the subsystem or pathway that their identifiers have in BiGG, VMH, KEGG or MetaCyc, so a group may be only a fragment of its pathway.
Identifiers like gvg:HMPREF0421_20633 are KEGG genes, often of other species, which seem to stand in for this genome's matching genes.

- CoA + Pyruvate ⇌ Acetyl-CoA + Formate in the cytosol. Pyruvate Formate Lyase (EC 2.3.1.54), encoded by gvg:HMPREF0421_20633.
- NTP + Pyruvate ⇌ NDP + Phosphoenolpyruvate + H+ in the cytosol. NTP:pyruvate O2-phosphotransferase (EC 2.7.1.40), encoded by gvg:HMPREF0421_20976.
- H2O + CO2 + Phosphoenolpyruvate ⇌ Phosphate + Oxaloacetate + H+ in the cytosol. Phosphoenolpyruvate Carboxylase (EC 4.1.1.31), encoded by gvh:HMPREF9231_0029.
- (R)-S-Lactoylglutathione + H2O ⇌ D-Lactate + GSH + H+ in the cytosol. Glyoxalase Ii (EC 3.1.2.6), encoded by hde:HDEF_2129.